One subsystem of MM130.1 (migp11/consistency-analysis), a genome-scale metabolic model of an organism or community that the file does not name: 3 reactions and 1 gene.

1. 4-Hydroxy-2-oxoglutarate glyoxylate-lyase, EC 4.1.3.16
   4-Hydroxy-2-oxoglutarate -> Glyoxalate + Pyruvate  (cytosol)
   Genes: GENE

2. L-Malate glyoxylate-lyase (CoA-acetylating), EC 2.3.3.9
   Acetyl-CoA + Glyoxalate + H2O -> CoA + 2-Hydroxybutanedioic acid + H+  (cytosol)
   Genes: GENE

3. (3S)-3-Carboxy-3-hydroxypropanoyl-CoA glyoxylate-lyase, EC 4.1.3.24
   Malyl-CoA -> Acetyl-CoA + Glyoxalate  (cytosol)
   Genes: GENE

Subsystem: Glyoxylate bypass